# Phospholipase DDHD2 (gene DDHD2, UniProt O94830, HMDBP10946, locus 8p11.23); also called DDHD domain-containing protein 2, SAM, WWE and DDHD domain-containing protein 1 (part 2 of 11)

Organism: Homo sapiens

## Associated metabolites
PA(18:1(11Z)/20:4(5Z,8Z,11Z,14Z)-OH(16R)); PA(18:1(11Z)/20:4(5Z,8Z,11Z,14Z)-OH(17)); PA(18:1(11Z)/20:4(5Z,8Z,11Z,14Z)-OH(18R)); PA(18:1(11Z)/20:4(5Z,8Z,11Z,14Z)-OH(19S)); PA(18:1(11Z)/20:4(5Z,8Z,11Z,14Z)-OH(20)); PA(18:1(11Z)/20:4(6E,8Z,11Z,13E)-2OH(5S,15S)); PA(18:1(11Z)/20:4(6E,8Z,11Z,14Z)+=O(5)); PA(18:1(11Z)/20:4(6E,8Z,11Z,14Z)-OH(5S)); PA(18:1(11Z)/20:4(6Z,8E,10E,14Z)-2OH(5S,12R)); PA(18:1(11Z)/20:4(7E,9E,11Z,13E)-3OH(5S,6R,15S)); PA(18:1(11Z)/20:4(8Z,11Z,14Z,17Z)); PA(18:1(11Z)/20:4(8Z,11Z,14Z,17Z)-2OH(5S,6R)); PA(18:1(11Z)/20:5(5Z,8Z,10E,14Z,17Z)-OH(12)); PA(18:1(11Z)/20:5(5Z,8Z,11Z,14Z,16E)-OH(18)); PA(18:1(11Z)/20:5(5Z,8Z,11Z,14Z,16E)-OH(18R)); PA(18:1(11Z)/20:5(5Z,8Z,11Z,14Z,17Z)); PA(18:1(11Z)/20:5(6E,8Z,11Z,14Z,17Z)-OH(5)); PA(18:1(11Z)/20:5(7Z,9Z,11E,13E,17Z)-3OH(5,6,15)); PA(18:1(11Z)/22:0); PA(18:1(11Z)/22:1(13Z)); PA(18:1(11Z)/22:2(13Z,16Z)); PA(18:1(11Z)/22:4(7Z,10Z,13Z,16Z)); PA(18:1(11Z)/22:5(4Z,7Z,10Z,13Z,16Z)); PA(18:1(11Z)/22:5(4Z,7Z,10Z,13Z,19Z)-O(16,17)); PA(18:1(11Z)/22:5(7Z,10Z,13Z,16Z,19Z)); PA(18:1(11Z)/22:6(4Z,7Z,10Z,12E,16Z,19Z)-OH(14)); PA(18:1(11Z)/22:6(4Z,7Z,10Z,13E,15E,19Z)-OH(17)); PA(18:1(11Z)/22:6(4Z,7Z,10Z,13Z,16Z,19Z)); PA(18:1(11Z)/22:6(4Z,7Z,11E,13Z,15E,19Z)-2OH(10S,17)); PA(18:1(11Z)/22:6(4Z,8Z,10Z,13Z,16Z,19Z)-OH(7)); PA(18:1(11Z)/22:6(5Z,7Z,10Z,13Z,16Z,19Z)-OH(4)); PA(18:1(11Z)/22:6(5Z,8E,10Z,13Z,15E,19Z)-2OH(7S, 17S)); PA(18:1(11Z)/24:0); PA(18:1(11Z)/24:1(15Z)); PA(18:1(11Z)/5-iso PGF2VI); PA(18:1(11Z)/6 keto-PGF1alpha); PA(18:1(11Z)/LTE4); PA(18:1(11Z)/PGD1); PA(18:1(11Z)/PGD2); PA(18:1(11Z)/PGE1); PA(18:1(11Z)/PGE2); PA(18:1(11Z)/PGF1alpha); PA(18:1(11Z)/PGF2alpha); PA(18:1(11Z)/PGJ2); PA(18:1(11Z)/TXB2); PA(18:1(12Z)-2OH(9,10)/10:0); PA(18:1(12Z)-2OH(9,10)/12:0); PA(18:1(12Z)-2OH(9,10)/13:0); PA(18:1(12Z)-2OH(9,10)/14:0); PA(18:1(12Z)-2OH(9,10)/14:1(9Z)); PA(18:1(12Z)-2OH(9,10)/15:0); PA(18:1(12Z)-2OH(9,10)/16:0); PA(18:1(12Z)-2OH(9,10)/16:1(9Z)); PA(18:1(12Z)-2OH(9,10)/17:0); PA(18:1(12Z)-2OH(9,10)/18:0); PA(18:1(12Z)-2OH(9,10)/18:1(11Z)); PA(18:1(12Z)-2OH(9,10)/18:1(9Z)); PA(18:1(12Z)-2OH(9,10)/18:2(9Z,11Z)); PA(18:1(12Z)-2OH(9,10)/18:2(9Z,12Z)); PA(18:1(12Z)-2OH(9,10)/18:3(6Z,9Z,12Z)); PA(18:1(12Z)-2OH(9,10)/18:3(9Z,12Z,15Z)); PA(18:1(12Z)-2OH(9,10)/18:4(6Z,9Z,12Z,15Z)); PA(18:1(12Z)-2OH(9,10)/19:0); PA(18:1(12Z)-2OH(9,10)/19:2(10Z,13Z)); PA(18:1(12Z)-2OH(9,10)/20:0); PA(18:1(12Z)-2OH(9,10)/20:1(11Z)); PA(18:1(12Z)-2OH(9,10)/20:2(11Z,14Z)); PA(18:1(12Z)-2OH(9,10)/20:3(5Z,8Z,11Z)); PA(18:1(12Z)-2OH(9,10)/20:3(8Z,11Z,14Z)); PA(18:1(12Z)-2OH(9,10)/20:4(5Z,8Z,11Z,14Z)); PA(18:1(12Z)-2OH(9,10)/20:4(8Z,11Z,14Z,17Z)); PA(18:1(12Z)-2OH(9,10)/20:5(5Z,8Z,11Z,14Z,17Z)); PA(18:1(12Z)-2OH(9,10)/21:0); PA(18:1(12Z)-2OH(9,10)/22:0); PA(18:1(12Z)-2OH(9,10)/22:1(13Z)); PA(18:1(12Z)-2OH(9,10)/22:2(13Z,16Z)); PA(18:1(12Z)-2OH(9,10)/22:4(7Z,10Z,13Z,16Z)); PA(18:1(12Z)-2OH(9,10)/22:5(4Z,7Z,10Z,13Z,16Z)); PA(18:1(12Z)-2OH(9,10)/22:5(7Z,10Z,13Z,16Z,19Z)); PA(18:1(12Z)-2OH(9,10)/22:6(4Z,7Z,10Z,13Z,16Z,19Z)); PA(18:1(12Z)-2OH(9,10)/24:0); PA(18:1(12Z)-2OH(9,10)/24:1(15Z)); PA(18:1(12Z)-2OH(9,10)/2:0); PA(18:1(12Z)-2OH(9,10)/8:0); PA(18:1(12Z)-2OH(9,10)/a-13:0); PA(18:1(12Z)-2OH(9,10)/a-15:0); PA(18:1(12Z)-2OH(9,10)/a-17:0); PA(18:1(12Z)-2OH(9,10)/a-21:0); PA(18:1(12Z)-2OH(9,10)/a-25:0); PA(18:1(12Z)-2OH(9,10)/i-12:0); PA(18:1(12Z)-2OH(9,10)/i-13:0); PA(18:1(12Z)-2OH(9,10)/i-14:0); PA(18:1(12Z)-2OH(9,10)/i-15:0); PA(18:1(12Z)-2OH(9,10)/i-16:0); PA(18:1(12Z)-2OH(9,10)/i-17:0); PA(18:1(12Z)-2OH(9,10)/i-18:0); PA(18:1(12Z)-2OH(9,10)/i-19:0); PA(18:1(12Z)-2OH(9,10)/i-20:0); PA(18:1(12Z)-2OH(9,10)/i-21:0); PA(18:1(12Z)-2OH(9,10)/i-22:0); PA(18:1(12Z)-2OH(9,10)/i-24:0); PA(18:1(12Z)-2OH(9,10)/P-16:0); PA(18:1(12Z)-O(9S,10R)/10:0); PA(18:1(12Z)-O(9S,10R)/12:0); PA(18:1(12Z)-O(9S,10R)/13:0); PA(18:1(12Z)-O(9S,10R)/14:0); PA(18:1(12Z)-O(9S,10R)/14:1(9Z)); PA(18:1(12Z)-O(9S,10R)/15:0); PA(18:1(12Z)-O(9S,10R)/16:0); PA(18:1(12Z)-O(9S,10R)/16:1(9Z)); PA(18:1(12Z)-O(9S,10R)/17:0); PA(18:1(12Z)-O(9S,10R)/18:0); PA(18:1(12Z)-O(9S,10R)/18:1(11Z)); PA(18:1(12Z)-O(9S,10R)/18:1(9Z)); PA(18:1(12Z)-O(9S,10R)/18:2(9Z,11Z)); PA(18:1(12Z)-O(9S,10R)/18:2(9Z,12Z)); PA(18:1(12Z)-O(9S,10R)/18:3(6Z,9Z,12Z)); PA(18:1(12Z)-O(9S,10R)/18:3(9Z,12Z,15Z)); PA(18:1(12Z)-O(9S,10R)/18:4(6Z,9Z,12Z,15Z)); PA(18:1(12Z)-O(9S,10R)/19:0); PA(18:1(12Z)-O(9S,10R)/19:2(10Z,13Z)); PA(18:1(12Z)-O(9S,10R)/20:0); PA(18:1(12Z)-O(9S,10R)/20:1(11Z)); PA(18:1(12Z)-O(9S,10R)/20:2(11Z,14Z)); PA(18:1(12Z)-O(9S,10R)/20:3(5Z,8Z,11Z)); PA(18:1(12Z)-O(9S,10R)/20:3(8Z,11Z,14Z)); PA(18:1(12Z)-O(9S,10R)/20:4(5Z,8Z,11Z,14Z)); PA(18:1(12Z)-O(9S,10R)/20:4(8Z,11Z,14Z,17Z)); PA(18:1(12Z)-O(9S,10R)/20:5(5Z,8Z,11Z,14Z,17Z)); PA(18:1(12Z)-O(9S,10R)/21:0); PA(18:1(12Z)-O(9S,10R)/22:0); PA(18:1(12Z)-O(9S,10R)/22:1(13Z)); PA(18:1(12Z)-O(9S,10R)/22:2(13Z,16Z)); PA(18:1(12Z)-O(9S,10R)/22:4(7Z,10Z,13Z,16Z)); PA(18:1(12Z)-O(9S,10R)/22:5(4Z,7Z,10Z,13Z,16Z)); PA(18:1(12Z)-O(9S,10R)/22:5(7Z,10Z,13Z,16Z,19Z)); PA(18:1(12Z)-O(9S,10R)/22:6(4Z,7Z,10Z,13Z,16Z,19Z)); PA(18:1(12Z)-O(9S,10R)/24:0); PA(18:1(12Z)-O(9S,10R)/24:1(15Z)); PA(18:1(12Z)-O(9S,10R)/2:0); PA(18:1(12Z)-O(9S,10R)/8:0); PA(18:1(12Z)-O(9S,10R)/a-13:0); PA(18:1(12Z)-O(9S,10R)/a-15:0); PA(18:1(12Z)-O(9S,10R)/a-17:0); PA(18:1(12Z)-O(9S,10R)/a-21:0); PA(18:1(12Z)-O(9S,10R)/a-25:0); PA(18:1(12Z)-O(9S,10R)/i-12:0); PA(18:1(12Z)-O(9S,10R)/i-13:0); PA(18:1(12Z)-O(9S,10R)/i-14:0); PA(18:1(12Z)-O(9S,10R)/i-15:0); PA(18:1(12Z)-O(9S,10R)/i-16:0); PA(18:1(12Z)-O(9S,10R)/i-17:0); PA(18:1(12Z)-O(9S,10R)/i-18:0); PA(18:1(12Z)-O(9S,10R)/i-19:0); PA(18:1(12Z)-O(9S,10R)/i-20:0); PA(18:1(12Z)-O(9S,10R)/i-21:0); PA(18:1(12Z)-O(9S,10R)/i-22:0); PA(18:1(12Z)-O(9S,10R)/i-24:0); PA(18:1(12Z)-O(9S,10R)/P-16:0); PA(18:1(9Z)-O(12,13)/10:0); PA(18:1(9Z)-O(12,13)/12:0); PA(18:1(9Z)-O(12,13)/13:0); PA(18:1(9Z)-O(12,13)/14:0); PA(18:1(9Z)-O(12,13)/14:1(9Z)); PA(18:1(9Z)-O(12,13)/15:0); PA(18:1(9Z)-O(12,13)/16:0); PA(18:1(9Z)-O(12,13)/16:1(9Z)); PA(18:1(9Z)-O(12,13)/17:0); PA(18:1(9Z)-O(12,13)/18:0); PA(18:1(9Z)-O(12,13)/18:1(11Z)); PA(18:1(9Z)-O(12,13)/18:1(9Z)); PA(18:1(9Z)-O(12,13)/18:2(9Z,11Z)); PA(18:1(9Z)-O(12,13)/18:2(9Z,12Z)); PA(18:1(9Z)-O(12,13)/18:3(6Z,9Z,12Z)); PA(18:1(9Z)-O(12,13)/18:3(9Z,12Z,15Z)); PA(18:1(9Z)-O(12,13)/18:4(6Z,9Z,12Z,15Z)); PA(18:1(9Z)-O(12,13)/19:0); PA(18:1(9Z)-O(12,13)/19:2(10Z,13Z)); PA(18:1(9Z)-O(12,13)/20:0); PA(18:1(9Z)-O(12,13)/20:1(11Z)); PA(18:1(9Z)-O(12,13)/20:2(11Z,14Z)); PA(18:1(9Z)-O(12,13)/20:3(5Z,8Z,11Z)); PA(18:1(9Z)-O(12,13)/20:3(8Z,11Z,14Z)); PA(18:1(9Z)-O(12,13)/20:4(5Z,8Z,11Z,14Z)); PA(18:1(9Z)-O(12,13)/20:4(8Z,11Z,14Z,17Z)); PA(18:1(9Z)-O(12,13)/20:5(5Z,8Z,11Z,14Z,17Z)); PA(18:1(9Z)-O(12,13)/21:0); PA(18:1(9Z)-O(12,13)/22:0); PA(18:1(9Z)-O(12,13)/22:1(13Z)); PA(18:1(9Z)-O(12,13)/22:2(13Z,16Z)); PA(18:1(9Z)-O(12,13)/22:4(7Z,10Z,13Z,16Z)); PA(18:1(9Z)-O(12,13)/22:5(4Z,7Z,10Z,13Z,16Z)); PA(18:1(9Z)-O(12,13)/22:5(7Z,10Z,13Z,16Z,19Z)); PA(18:1(9Z)-O(12,13)/22:6(4Z,7Z,10Z,13Z,16Z,19Z)); PA(18:1(9Z)-O(12,13)/24:0); PA(18:1(9Z)-O(12,13)/24:1(15Z)); PA(18:1(9Z)-O(12,13)/2:0); PA(18:1(9Z)-O(12,13)/8:0); PA(18:1(9Z)-O(12,13)/a-13:0); PA(18:1(9Z)-O(12,13)/a-15:0); PA(18:1(9Z)-O(12,13)/a-17:0); PA(18:1(9Z)-O(12,13)/a-21:0); PA(18:1(9Z)-O(12,13)/a-25:0); PA(18:1(9Z)-O(12,13)/i-12:0); PA(18:1(9Z)-O(12,13)/i-13:0); PA(18:1(9Z)-O(12,13)/i-14:0); PA(18:1(9Z)-O(12,13)/i-15:0); PA(18:1(9Z)-O(12,13)/i-16:0); PA(18:1(9Z)-O(12,13)/i-17:0); PA(18:1(9Z)-O(12,13)/i-18:0); PA(18:1(9Z)-O(12,13)/i-19:0); PA(18:1(9Z)-O(12,13)/i-20:0); PA(18:1(9Z)-O(12,13)/i-21:0); PA(18:1(9Z)-O(12,13)/i-22:0); PA(18:1(9Z)-O(12,13)/i-24:0); PA(18:1(9Z)-O(12,13)/P-16:0); PA(18:1(9Z)/14:0); PA(18:1(9Z)/14:1(9Z)); PA(18:1(9Z)/15:0); PA(18:1(9Z)/16:0); PA(18:1(9Z)/16:1(9Z)); PA(18:1(9Z)/18:0); PA(18:1(9Z)/18:1(12Z)-2OH(9,10)); PA(18:1(9Z)/18:1(12Z)-O(9S,10R)); PA(18:1(9Z)/18:1(9Z)-O(12,13)); PA(18:1(9Z)/18:2(10E,12Z)+=O(9)); PA(18:1(9Z)/18:2(9Z,11E)+=O(13)); PA(18:1(9Z)/18:2(9Z,12Z)); PA(18:1(9Z)/18:3(10,12,15)-OH(9)); PA(18:1(9Z)/18:3(6Z,9Z,12Z)); PA(18:1(9Z)/18:3(9,11,15)-OH(13)); PA(18:1(9Z)/18:3(9Z,12Z,15Z)); PA(18:1(9Z)/18:4(6Z,9Z,12Z,15Z)); PA(18:1(9Z)/20:0); PA(18:1(9Z)/20:1(11Z)); PA(18:1(9Z)/20:2(11Z,14Z)); PA(18:1(9Z)/20:3(5Z,11Z,14Z)-O(8,9)); PA(18:1(9Z)/20:3(5Z,8Z,11Z)); PA(18:1(9Z)/20:3(5Z,8Z,11Z)-O(14R,15S)); PA(18:1(9Z)/20:3(5Z,8Z,14Z)-O(11S,12R)); PA(18:1(9Z)/20:3(6,8,11)-OH(5)); PA(18:1(9Z)/20:3(8Z,11Z,14Z)); PA(18:1(9Z)/20:3(8Z,11Z,14Z)-2OH(5,6)); PA(18:1(9Z)/20:3(8Z,11Z,14Z)-O(5,6)); PA(18:1(9Z)/20:4(5E,8Z,12Z,14Z)-OH(11R)); PA(18:1(9Z)/20:4(5Z,7E,11Z,14Z)-OH(9)); PA(18:1(9Z)/20:4(5Z,8Z,10E,14Z)-OH(12S)); PA(18:1(9Z)/20:4(5Z,8Z,11Z,13E)+=O(15)); PA(18:1(9Z)/20:4(5Z,8Z,11Z,13E)-OH(15S)); PA(18:1(9Z)/20:4(5Z,8Z,11Z,14Z)); PA(18:1(9Z)/20:4(5Z,8Z,11Z,14Z)-OH(16R)); PA(18:1(9Z)/20:4(5Z,8Z,11Z,14Z)-OH(17)); PA(18:1(9Z)/20:4(5Z,8Z,11Z,14Z)-OH(18R)); PA(18:1(9Z)/20:4(5Z,8Z,11Z,14Z)-OH(19S)); PA(18:1(9Z)/20:4(5Z,8Z,11Z,14Z)-OH(20)); PA(18:1(9Z)/20:4(6E,8Z,11Z,13E)-2OH(5S,15S)); PA(18:1(9Z)/20:4(6E,8Z,11Z,14Z)+=O(5)); PA(18:1(9Z)/20:4(6E,8Z,11Z,14Z)-OH(5S)); PA(18:1(9Z)/20:4(6Z,8E,10E,14Z)-2OH(5S,12R)); PA(18:1(9Z)/20:4(7E,9E,11Z,13E)-3OH(5S,6R,15S)); PA(18:1(9Z)/20:4(8Z,11Z,14Z,17Z)); PA(18:1(9Z)/20:4(8Z,11Z,14Z,17Z)-2OH(5S,6R)); PA(18:1(9Z)/20:5(5Z,8Z,10E,14Z,17Z)-OH(12)); PA(18:1(9Z)/20:5(5Z,8Z,11Z,14Z,16E)-OH(18)); PA(18:1(9Z)/20:5(5Z,8Z,11Z,14Z,16E)-OH(18R)); PA(18:1(9Z)/20:5(5Z,8Z,11Z,14Z,17Z)); PA(18:1(9Z)/20:5(6E,8Z,11Z,14Z,17Z)-OH(5)); PA(18:1(9Z)/20:5(7Z,9Z,11E,13E,17Z)-3OH(5,6,15)); PA(18:1(9Z)/22:0); PA(18:1(9Z)/22:1(13Z)); PA(18:1(9Z)/22:2(13Z,16Z)); PA(18:1(9Z)/22:4(7Z,10Z,13Z,16Z)); PA(18:1(9Z)/22:5(4Z,7Z,10Z,13Z,16Z)); PA(18:1(9Z)/22:5(4Z,7Z,10Z,13Z,19Z)-O(16,17)); PA(18:1(9Z)/22:5(7Z,10Z,13Z,16Z,19Z)); PA(18:1(9Z)/22:6(4Z,7Z,10Z,12E,16Z,19Z)-OH(14)); PA(18:1(9Z)/22:6(4Z,7Z,10Z,13E,15E,19Z)-OH(17)); PA(18:1(9Z)/22:6(4Z,7Z,10Z,13Z,16Z,19Z)); PA(18:1(9Z)/22:6(4Z,7Z,11E,13Z,15E,19Z)-2OH(10S,17)); PA(18:1(9Z)/22:6(4Z,8Z,10Z,13Z,16Z,19Z)-OH(7)); PA(18:1(9Z)/22:6(5Z,7Z,10Z,13Z,16Z,19Z)-OH(4)); PA(18:1(9Z)/22:6(5Z,8E,10Z,13Z,15E,19Z)-2OH(7S, 17S)); PA(18:1(9Z)/24:0); PA(18:1(9Z)/24:1(15Z)); PA(18:1(9Z)/5-iso PGF2VI); PA(18:1(9Z)/6 keto-PGF1alpha); PA(18:1(9Z)/LTE4); PA(18:1(9Z)/PGD1); PA(18:1(9Z)/PGD2); PA(18:1(9Z)/PGE1); PA(18:1(9Z)/PGE2); PA(18:1(9Z)/PGF1alpha); PA(18:1(9Z)/PGF2alpha); PA(18:1(9Z)/PGJ2); PA(18:1(9Z)/TXB2); PA(18:2(10E,12Z)+=O(9)/10:0); PA(18:2(10E,12Z)+=O(9)/12:0); PA(18:2(10E,12Z)+=O(9)/13:0); PA(18:2(10E,12Z)+=O(9)/14:0); PA(18:2(10E,12Z)+=O(9)/14:1(9Z)); PA(18:2(10E,12Z)+=O(9)/15:0); PA(18:2(10E,12Z)+=O(9)/16:0); PA(18:2(10E,12Z)+=O(9)/16:1(9Z)); PA(18:2(10E,12Z)+=O(9)/17:0); PA(18:2(10E,12Z)+=O(9)/18:0); PA(18:2(10E,12Z)+=O(9)/18:1(11Z)); PA(18:2(10E,12Z)+=O(9)/18:1(9Z)); PA(18:2(10E,12Z)+=O(9)/18:2(9Z,11Z)); PA(18:2(10E,12Z)+=O(9)/18:2(9Z,12Z)); PA(18:2(10E,12Z)+=O(9)/18:3(6Z,9Z,12Z)); PA(18:2(10E,12Z)+=O(9)/18:3(9Z,12Z,15Z)); PA(18:2(10E,12Z)+=O(9)/18:4(6Z,9Z,12Z,15Z)); PA(18:2(10E,12Z)+=O(9)/19:0); PA(18:2(10E,12Z)+=O(9)/19:2(10Z,13Z)); PA(18:2(10E,12Z)+=O(9)/20:0); PA(18:2(10E,12Z)+=O(9)/20:1(11Z)); PA(18:2(10E,12Z)+=O(9)/20:2(11Z,14Z)); PA(18:2(10E,12Z)+=O(9)/20:3(5Z,8Z,11Z)); PA(18:2(10E,12Z)+=O(9)/20:3(8Z,11Z,14Z)); PA(18:2(10E,12Z)+=O(9)/20:4(5Z,8Z,11Z,14Z)); PA(18:2(10E,12Z)+=O(9)/20:4(8Z,11Z,14Z,17Z)); PA(18:2(10E,12Z)+=O(9)/20:5(5Z,8Z,11Z,14Z,17Z)); PA(18:2(10E,12Z)+=O(9)/21:0); PA(18:2(10E,12Z)+=O(9)/22:0); PA(18:2(10E,12Z)+=O(9)/22:1(13Z)); PA(18:2(10E,12Z)+=O(9)/22:2(13Z,16Z)); PA(18:2(10E,12Z)+=O(9)/22:4(7Z,10Z,13Z,16Z)); PA(18:2(10E,12Z)+=O(9)/22:5(4Z,7Z,10Z,13Z,16Z)); PA(18:2(10E,12Z)+=O(9)/22:5(7Z,10Z,13Z,16Z,19Z)); PA(18:2(10E,12Z)+=O(9)/22:6(4Z,7Z,10Z,13Z,16Z,19Z)); PA(18:2(10E,12Z)+=O(9)/24:0); PA(18:2(10E,12Z)+=O(9)/24:1(15Z)); PA(18:2(10E,12Z)+=O(9)/2:0); PA(18:2(10E,12Z)+=O(9)/8:0); PA(18:2(10E,12Z)+=O(9)/a-13:0); PA(18:2(10E,12Z)+=O(9)/a-15:0); PA(18:2(10E,12Z)+=O(9)/a-17:0); PA(18:2(10E,12Z)+=O(9)/a-21:0); PA(18:2(10E,12Z)+=O(9)/a-25:0); PA(18:2(10E,12Z)+=O(9)/i-12:0); PA(18:2(10E,12Z)+=O(9)/i-13:0); PA(18:2(10E,12Z)+=O(9)/i-14:0); PA(18:2(10E,12Z)+=O(9)/i-15:0); PA(18:2(10E,12Z)+=O(9)/i-16:0); PA(18:2(10E,12Z)+=O(9)/i-17:0); PA(18:2(10E,12Z)+=O(9)/i-18:0); PA(18:2(10E,12Z)+=O(9)/i-19:0); PA(18:2(10E,12Z)+=O(9)/i-20:0); PA(18:2(10E,12Z)+=O(9)/i-21:0); PA(18:2(10E,12Z)+=O(9)/i-22:0); PA(18:2(10E,12Z)+=O(9)/i-24:0); PA(18:2(10E,12Z)+=O(9)/P-16:0); PA(18:2(9Z,11E)+=O(13)/10:0); PA(18:2(9Z,11E)+=O(13)/12:0); PA(18:2(9Z,11E)+=O(13)/13:0); PA(18:2(9Z,11E)+=O(13)/14:0); PA(18:2(9Z,11E)+=O(13)/14:1(9Z)); PA(18:2(9Z,11E)+=O(13)/15:0); PA(18:2(9Z,11E)+=O(13)/16:0); PA(18:2(9Z,11E)+=O(13)/16:1(9Z)); PA(18:2(9Z,11E)+=O(13)/17:0); PA(18:2(9Z,11E)+=O(13)/18:0); PA(18:2(9Z,11E)+=O(13)/18:1(11Z)); PA(18:2(9Z,11E)+=O(13)/18:1(9Z)); PA(18:2(9Z,11E)+=O(13)/18:2(9Z,11Z)); PA(18:2(9Z,11E)+=O(13)/18:2(9Z,12Z)); PA(18:2(9Z,11E)+=O(13)/18:3(6Z,9Z,12Z)); PA(18:2(9Z,11E)+=O(13)/18:3(9Z,12Z,15Z)); PA(18:2(9Z,11E)+=O(13)/18:4(6Z,9Z,12Z,15Z)); PA(18:2(9Z,11E)+=O(13)/19:0); PA(18:2(9Z,11E)+=O(13)/19:2(10Z,13Z)); PA(18:2(9Z,11E)+=O(13)/20:0); PA(18:2(9Z,11E)+=O(13)/20:1(11Z)); PA(18:2(9Z,11E)+=O(13)/20:2(11Z,14Z)); PA(18:2(9Z,11E)+=O(13)/20:3(5Z,8Z,11Z)); PA(18:2(9Z,11E)+=O(13)/20:3(8Z,11Z,14Z)); PA(18:2(9Z,11E)+=O(13)/20:4(5Z,8Z,11Z,14Z)); PA(18:2(9Z,11E)+=O(13)/20:4(8Z,11Z,14Z,17Z)); PA(18:2(9Z,11E)+=O(13)/20:5(5Z,8Z,11Z,14Z,17Z)); PA(18:2(9Z,11E)+=O(13)/21:0); PA(18:2(9Z,11E)+=O(13)/22:0); PA(18:2(9Z,11E)+=O(13)/22:1(13Z)); PA(18:2(9Z,11E)+=O(13)/22:2(13Z,16Z)); PA(18:2(9Z,11E)+=O(13)/22:4(7Z,10Z,13Z,16Z)); PA(18:2(9Z,11E)+=O(13)/22:5(4Z,7Z,10Z,13Z,16Z)); PA(18:2(9Z,11E)+=O(13)/22:5(7Z,10Z,13Z,16Z,19Z)); PA(18:2(9Z,11E)+=O(13)/22:6(4Z,7Z,10Z,13Z,16Z,19Z)); PA(18:2(9Z,11E)+=O(13)/24:0); PA(18:2(9Z,11E)+=O(13)/24:1(15Z)); PA(18:2(9Z,11E)+=O(13)/2:0); PA(18:2(9Z,11E)+=O(13)/8:0); PA(18:2(9Z,11E)+=O(13)/a-13:0); PA(18:2(9Z,11E)+=O(13)/a-15:0); PA(18:2(9Z,11E)+=O(13)/a-17:0); PA(18:2(9Z,11E)+=O(13)/a-21:0); PA(18:2(9Z,11E)+=O(13)/a-25:0); PA(18:2(9Z,11E)+=O(13)/i-12:0); PA(18:2(9Z,11E)+=O(13)/i-13:0); PA(18:2(9Z,11E)+=O(13)/i-14:0); PA(18:2(9Z,11E)+=O(13)/i-15:0); PA(18:2(9Z,11E)+=O(13)/i-16:0); PA(18:2(9Z,11E)+=O(13)/i-17:0); PA(18:2(9Z,11E)+=O(13)/i-18:0); PA(18:2(9Z,11E)+=O(13)/i-19:0); PA(18:2(9Z,11E)+=O(13)/i-20:0); PA(18:2(9Z,11E)+=O(13)/i-21:0); PA(18:2(9Z,11E)+=O(13)/i-22:0); PA(18:2(9Z,11E)+=O(13)/i-24:0); PA(18:2(9Z,11E)+=O(13)/P-16:0); PA(18:2(9Z,11Z)/18:1(12Z)-2OH(9,10)); PA(18:2(9Z,11Z)/18:1(12Z)-O(9S,10R)); PA(18:2(9Z,11Z)/18:1(9Z)-O(12,13)); PA(18:2(9Z,11Z)/18:2(10E,12Z)+=O(9)); PA(18:2(9Z,11Z)/18:2(9Z,11E)+=O(13)); PA(18:2(9Z,11Z)/18:3(10,12,15)-OH(9)); PA(18:2(9Z,11Z)/18:3(9,11,15)-OH(13)); PA(18:2(9Z,11Z)/20:3(5Z,11Z,14Z)-O(8,9)); PA(18:2(9Z,11Z)/20:3(5Z,8Z,11Z)-O(14R,15S)); PA(18:2(9Z,11Z)/20:3(5Z,8Z,14Z)-O(11S,12R)); PA(18:2(9Z,11Z)/20:3(6,8,11)-OH(5)); PA(18:2(9Z,11Z)/20:3(8Z,11Z,14Z)-2OH(5,6)); PA(18:2(9Z,11Z)/20:3(8Z,11Z,14Z)-O(5,6)); PA(18:2(9Z,11Z)/20:4(5E,8Z,12Z,14Z)-OH(11R)); PA(18:2(9Z,11Z)/20:4(5Z,7E,11Z,14Z)-OH(9)); PA(18:2(9Z,11Z)/20:4(5Z,8Z,10E,14Z)-OH(12S)); PA(18:2(9Z,11Z)/20:4(5Z,8Z,11Z,13E)+=O(15)); PA(18:2(9Z,11Z)/20:4(5Z,8Z,11Z,13E)-OH(15S)); PA(18:2(9Z,11Z)/20:4(5Z,8Z,11Z,14Z)-OH(16R)); PA(18:2(9Z,11Z)/20:4(5Z,8Z,11Z,14Z)-OH(17)); PA(18:2(9Z,11Z)/20:4(5Z,8Z,11Z,14Z)-OH(18R)); PA(18:2(9Z,11Z)/20:4(5Z,8Z,11Z,14Z)-OH(19S)); PA(18:2(9Z,11Z)/20:4(5Z,8Z,11Z,14Z)-OH(20)); PA(18:2(9Z,11Z)/20:4(6E,8Z,11Z,13E)-2OH(5S,15S)); PA(18:2(9Z,11Z)/20:4(6E,8Z,11Z,14Z)+=O(5)); PA(18:2(9Z,11Z)/20:4(6E,8Z,11Z,14Z)-OH(5S)); PA(18:2(9Z,11Z)/20:4(6Z,8E,10E,14Z)-2OH(5S,12R)); PA(18:2(9Z,11Z)/20:4(7E,9E,11Z,13E)-3OH(5S,6R,15S)); PA(18:2(9Z,11Z)/20:4(8Z,11Z,14Z,17Z)-2OH(5S,6R)); PA(18:2(9Z,11Z)/20:5(5Z,8Z,10E,14Z,17Z)-OH(12)); PA(18:2(9Z,11Z)/20:5(5Z,8Z,11Z,14Z,16E)-OH(18)); PA(18:2(9Z,11Z)/20:5(5Z,8Z,11Z,14Z,16E)-OH(18R)); PA(18:2(9Z,11Z)/20:5(6E,8Z,11Z,14Z,17Z)-OH(5)); PA(18:2(9Z,11Z)/20:5(7Z,9Z,11E,13E,17Z)-3OH(5,6,15)); PA(18:2(9Z,11Z)/22:5(4Z,7Z,10Z,13Z,19Z)-O(16,17)); PA(18:2(9Z,11Z)/22:6(4Z,7Z,10Z,12E,16Z,19Z)-OH(14)); PA(18:2(9Z,11Z)/22:6(4Z,7Z,10Z,13E,15E,19Z)-OH(17)); PA(18:2(9Z,11Z)/22:6(4Z,7Z,11E,13Z,15E,19Z)-2OH(10S,17)); PA(18:2(9Z,11Z)/22:6(4Z,8Z,10Z,13Z,16Z,19Z)-OH(7)); PA(18:2(9Z,11Z)/22:6(5Z,7Z,10Z,13Z,16Z,19Z)-OH(4)); PA(18:2(9Z,11Z)/22:6(5Z,8E,10Z,13Z,15E,19Z)-2OH(7S, 17S)); PA(18:2(9Z,11Z)/5-iso PGF2VI); PA(18:2(9Z,11Z)/6 keto-PGF1alpha); PA(18:2(9Z,11Z)/LTE4); PA(18:2(9Z,11Z)/PGD1); PA(18:2(9Z,11Z)/PGD2); PA(18:2(9Z,11Z)/PGE1); PA(18:2(9Z,11Z)/PGE2); PA(18:2(9Z,11Z)/PGF1alpha); PA(18:2(9Z,11Z)/PGF2alpha); PA(18:2(9Z,11Z)/PGJ2); PA(18:2(9Z,11Z)/TXB2); PA(18:2(9Z,12Z)/14:0); PA(18:2(9Z,12Z)/14:1(9Z)); PA(18:2(9Z,12Z)/15:0); PA(18:2(9Z,12Z)/16:0); PA(18:2(9Z,12Z)/16:1(9Z)); PA(18:2(9Z,12Z)/18:0); PA(18:2(9Z,12Z)/18:1(11Z)); PA(18:2(9Z,12Z)/18:1(12Z)-2OH(9,10)); PA(18:2(9Z,12Z)/18:1(12Z)-O(9S,10R)); PA(18:2(9Z,12Z)/18:1(9Z)); PA(18:2(9Z,12Z)/18:1(9Z)-O(12,13)); PA(18:2(9Z,12Z)/18:2(10E,12Z)+=O(9)); PA(18:2(9Z,12Z)/18:2(9Z,11E)+=O(13)); PA(18:2(9Z,12Z)/18:2(9Z,12Z)); PA(18:2(9Z,12Z)/18:3(10,12,15)-OH(9)); PA(18:2(9Z,12Z)/18:3(6Z,9Z,12Z)); PA(18:2(9Z,12Z)/18:3(9,11,15)-OH(13)); PA(18:2(9Z,12Z)/18:3(9Z,12Z,15Z)); PA(18:2(9Z,12Z)/18:4(6Z,9Z,12Z,15Z)); PA(18:2(9Z,12Z)/20:0); PA(18:2(9Z,12Z)/20:1(11Z)); PA(18:2(9Z,12Z)/20:2(11Z,14Z)); PA(18:2(9Z,12Z)/20:3(5Z,11Z,14Z)-O(8,9)); PA(18:2(9Z,12Z)/20:3(5Z,8Z,11Z)); PA(18:2(9Z,12Z)/20:3(5Z,8Z,11Z)-O(14R,15S)); PA(18:2(9Z,12Z)/20:3(5Z,8Z,14Z)-O(11S,12R)); PA(18:2(9Z,12Z)/20:3(6,8,11)-OH(5)); PA(18:2(9Z,12Z)/20:3(8Z,11Z,14Z)); PA(18:2(9Z,12Z)/20:3(8Z,11Z,14Z)-2OH(5,6)); PA(18:2(9Z,12Z)/20:3(8Z,11Z,14Z)-O(5,6)); PA(18:2(9Z,12Z)/20:4(5E,8Z,12Z,14Z)-OH(11R)); PA(18:2(9Z,12Z)/20:4(5Z,7E,11Z,14Z)-OH(9)); PA(18:2(9Z,12Z)/20:4(5Z,8Z,10E,14Z)-OH(12S)); PA(18:2(9Z,12Z)/20:4(5Z,8Z,11Z,13E)+=O(15)); PA(18:2(9Z,12Z)/20:4(5Z,8Z,11Z,13E)-OH(15S)); PA(18:2(9Z,12Z)/20:4(5Z,8Z,11Z,14Z)); PA(18:2(9Z,12Z)/20:4(5Z,8Z,11Z,14Z)-OH(16R)); PA(18:2(9Z,12Z)/20:4(5Z,8Z,11Z,14Z)-OH(17)); PA(18:2(9Z,12Z)/20:4(5Z,8Z,11Z,14Z)-OH(18R)); PA(18:2(9Z,12Z)/20:4(5Z,8Z,11Z,14Z)-OH(19S)); PA(18:2(9Z,12Z)/20:4(5Z,8Z,11Z,14Z)-OH(20)); PA(18:2(9Z,12Z)/20:4(6E,8Z,11Z,13E)-2OH(5S,15S)); PA(18:2(9Z,12Z)/20:4(6E,8Z,11Z,14Z)+=O(5)); PA(18:2(9Z,12Z)/20:4(6E,8Z,11Z,14Z)-OH(5S)); PA(18:2(9Z,12Z)/20:4(6Z,8E,10E,14Z)-2OH(5S,12R)); PA(18:2(9Z,12Z)/20:4(7E,9E,11Z,13E)-3OH(5S,6R,15S)); PA(18:2(9Z,12Z)/20:4(8Z,11Z,14Z,17Z)); PA(18:2(9Z,12Z)/20:4(8Z,11Z,14Z,17Z)-2OH(5S,6R)); PA(18:2(9Z,12Z)/20:5(5Z,8Z,10E,14Z,17Z)-OH(12)); PA(18:2(9Z,12Z)/20:5(5Z,8Z,11Z,14Z,16E)-OH(18)); PA(18:2(9Z,12Z)/20:5(5Z,8Z,11Z,14Z,16E)-OH(18R)); PA(18:2(9Z,12Z)/20:5(5Z,8Z,11Z,14Z,17Z)); PA(18:2(9Z,12Z)/20:5(6E,8Z,11Z,14Z,17Z)-OH(5)); PA(18:2(9Z,12Z)/20:5(7Z,9Z,11E,13E,17Z)-3OH(5,6,15)); PA(18:2(9Z,12Z)/22:0); PA(18:2(9Z,12Z)/22:1(13Z)); PA(18:2(9Z,12Z)/22:2(13Z,16Z)); PA(18:2(9Z,12Z)/22:4(7Z,10Z,13Z,16Z)); PA(18:2(9Z,12Z)/22:5(4Z,7Z,10Z,13Z,16Z)); PA(18:2(9Z,12Z)/22:5(4Z,7Z,10Z,13Z,19Z)-O(16,17)); PA(18:2(9Z,12Z)/22:5(7Z,10Z,13Z,16Z,19Z)); PA(18:2(9Z,12Z)/22:6(4Z,7Z,10Z,12E,16Z,19Z)-OH(14)); PA(18:2(9Z,12Z)/22:6(4Z,7Z,10Z,13E,15E,19Z)-OH(17)); PA(18:2(9Z,12Z)/22:6(4Z,7Z,10Z,13Z,16Z,19Z)); PA(18:2(9Z,12Z)/22:6(4Z,7Z,11E,13Z,15E,19Z)-2OH(10S,17)); PA(18:2(9Z,12Z)/22:6(4Z,8Z,10Z,13Z,16Z,19Z)-OH(7)); PA(18:2(9Z,12Z)/22:6(5Z,7Z,10Z,13Z,16Z,19Z)-OH(4)); PA(18:2(9Z,12Z)/22:6(5Z,8E,10Z,13Z,15E,19Z)-2OH(7S, 17S)); PA(18:2(9Z,12Z)/24:0); PA(18:2(9Z,12Z)/24:1(15Z)); PA(18:2(9Z,12Z)/5-iso PGF2VI); PA(18:2(9Z,12Z)/6 keto-PGF1alpha); PA(18:2(9Z,12Z)/LTE4); PA(18:2(9Z,12Z)/PGD1); PA(18:2(9Z,12Z)/PGD2); PA(18:2(9Z,12Z)/PGE1); PA(18:2(9Z,12Z)/PGE2); PA(18:2(9Z,12Z)/PGF1alpha); PA(18:2(9Z,12Z)/PGF2alpha); PA(18:2(9Z,12Z)/PGJ2); PA(18:2(9Z,12Z)/TXB2); PA(18:3(10,12,15)-OH(9)/10:0); PA(18:3(10,12,15)-OH(9)/12:0); PA(18:3(10,12,15)-OH(9)/13:0); PA(18:3(10,12,15)-OH(9)/14:0); PA(18:3(10,12,15)-OH(9)/14:1(9Z)); PA(18:3(10,12,15)-OH(9)/15:0); PA(18:3(10,12,15)-OH(9)/16:0); PA(18:3(10,12,15)-OH(9)/16:1(9Z)); PA(18:3(10,12,15)-OH(9)/17:0); PA(18:3(10,12,15)-OH(9)/18:0); PA(18:3(10,12,15)-OH(9)/18:1(11Z)); PA(18:3(10,12,15)-OH(9)/18:1(9Z)); PA(18:3(10,12,15)-OH(9)/18:2(9Z,11Z)); PA(18:3(10,12,15)-OH(9)/18:2(9Z,12Z)); PA(18:3(10,12,15)-OH(9)/18:3(6Z,9Z,12Z)); PA(18:3(10,12,15)-OH(9)/18:3(9Z,12Z,15Z)); PA(18:3(10,12,15)-OH(9)/18:4(6Z,9Z,12Z,15Z)); PA(18:3(10,12,15)-OH(9)/19:0); PA(18:3(10,12,15)-OH(9)/19:2(10Z,13Z)); PA(18:3(10,12,15)-OH(9)/20:0); PA(18:3(10,12,15)-OH(9)/20:1(11Z)); PA(18:3(10,12,15)-OH(9)/20:2(11Z,14Z)); PA(18:3(10,12,15)-OH(9)/20:3(5Z,8Z,11Z)); PA(18:3(10,12,15)-OH(9)/20:3(8Z,11Z,14Z)); PA(18:3(10,12,15)-OH(9)/20:4(5Z,8Z,11Z,14Z)); PA(18:3(10,12,15)-OH(9)/20:4(8Z,11Z,14Z,17Z)); PA(18:3(10,12,15)-OH(9)/20:5(5Z,8Z,11Z,14Z,17Z)); PA(18:3(10,12,15)-OH(9)/21:0); PA(18:3(10,12,15)-OH(9)/22:0); PA(18:3(10,12,15)-OH(9)/22:1(13Z)); PA(18:3(10,12,15)-OH(9)/22:2(13Z,16Z)); PA(18:3(10,12,15)-OH(9)/22:4(7Z,10Z,13Z,16Z)); PA(18:3(10,12,15)-OH(9)/22:5(4Z,7Z,10Z,13Z,16Z)); PA(18:3(10,12,15)-OH(9)/22:5(7Z,10Z,13Z,16Z,19Z)); PA(18:3(10,12,15)-OH(9)/22:6(4Z,7Z,10Z,13Z,16Z,19Z)); PA(18:3(10,12,15)-OH(9)/24:0); PA(18:3(10,12,15)-OH(9)/24:1(15Z)); PA(18:3(10,12,15)-OH(9)/2:0); PA(18:3(10,12,15)-OH(9)/8:0); PA(18:3(10,12,15)-OH(9)/a-13:0); PA(18:3(10,12,15)-OH(9)/a-15:0); PA(18:3(10,12,15)-OH(9)/a-17:0); PA(18:3(10,12,15)-OH(9)/a-21:0); PA(18:3(10,12,15)-OH(9)/a-25:0); PA(18:3(10,12,15)-OH(9)/i-12:0); PA(18:3(10,12,15)-OH(9)/i-13:0); PA(18:3(10,12,15)-OH(9)/i-14:0); PA(18:3(10,12,15)-OH(9)/i-15:0); PA(18:3(10,12,15)-OH(9)/i-16:0); PA(18:3(10,12,15)-OH(9)/i-17:0); PA(18:3(10,12,15)-OH(9)/i-18:0); PA(18:3(10,12,15)-OH(9)/i-19:0); PA(18:3(10,12,15)-OH(9)/i-20:0); PA(18:3(10,12,15)-OH(9)/i-21:0); PA(18:3(10,12,15)-OH(9)/i-22:0); PA(18:3(10,12,15)-OH(9)/i-24:0); PA(18:3(10,12,15)-OH(9)/P-16:0); PA(18:3(6Z,9Z,12Z)/14:0); PA(18:3(6Z,9Z,12Z)/14:1(9Z)); PA(18:3(6Z,9Z,12Z)/15:0); PA(18:3(6Z,9Z,12Z)/16:0); PA(18:3(6Z,9Z,12Z)/16:1(9Z)); PA(18:3(6Z,9Z,12Z)/18:0); PA(18:3(6Z,9Z,12Z)/18:1(11Z)); PA(18:3(6Z,9Z,12Z)/18:1(12Z)-2OH(9,10)); PA(18:3(6Z,9Z,12Z)/18:1(12Z)-O(9S,10R)); PA(18:3(6Z,9Z,12Z)/18:1(9Z)); PA(18:3(6Z,9Z,12Z)/18:1(9Z)-O(12,13)); PA(18:3(6Z,9Z,12Z)/18:2(10E,12Z)+=O(9)); PA(18:3(6Z,9Z,12Z)/18:2(9Z,11E)+=O(13)); PA(18:3(6Z,9Z,12Z)/18:2(9Z,12Z)); PA(18:3(6Z,9Z,12Z)/18:3(10,12,15)-OH(9)); PA(18:3(6Z,9Z,12Z)/18:3(6Z,9Z,12Z)); PA(18:3(6Z,9Z,12Z)/18:3(9Z,12Z,15Z)); PA(18:3(6Z,9Z,12Z)/18:4(6Z,9Z,12Z,15Z)); PA(18:3(6Z,9Z,12Z)/20:0); PA(18:3(6Z,9Z,12Z)/20:1(11Z)); PA(18:3(6Z,9Z,12Z)/20:2(11Z,14Z)); PA(18:3(6Z,9Z,12Z)/20:3(5Z,11Z,14Z)-O(8,9)); PA(18:3(6Z,9Z,12Z)/20:3(5Z,8Z,11Z)); PA(18:3(6Z,9Z,12Z)/20:3(5Z,8Z,11Z)-O(14R,15S)); PA(18:3(6Z,9Z,12Z)/20:3(5Z,8Z,14Z)-O(11S,12R)); PA(18:3(6Z,9Z,12Z)/20:3(6,8,11)-OH(5)); PA(18:3(6Z,9Z,12Z)/20:3(8Z,11Z,14Z)); PA(18:3(6Z,9Z,12Z)/20:3(8Z,11Z,14Z)-2OH(5,6)); PA(18:3(6Z,9Z,12Z)/20:3(8Z,11Z,14Z)-O(5,6)); PA(18:3(6Z,9Z,12Z)/20:4(5E,8Z,12Z,14Z)-OH(11R)); PA(18:3(6Z,9Z,12Z)/20:4(5Z,7E,11Z,14Z)-OH(9)); PA(18:3(6Z,9Z,12Z)/20:4(5Z,8Z,10E,14Z)-OH(12S)); PA(18:3(6Z,9Z,12Z)/20:4(5Z,8Z,11Z,13E)+=O(15)); PA(18:3(6Z,9Z,12Z)/20:4(5Z,8Z,11Z,13E)-OH(15S)); PA(18:3(6Z,9Z,12Z)/20:4(5Z,8Z,11Z,14Z)); PA(18:3(6Z,9Z,12Z)/20:4(5Z,8Z,11Z,14Z)-OH(16R)); PA(18:3(6Z,9Z,12Z)/20:4(5Z,8Z,11Z,14Z)-OH(17)); PA(18:3(6Z,9Z,12Z)/20:4(5Z,8Z,11Z,14Z)-OH(18R)); PA(18:3(6Z,9Z,12Z)/20:4(5Z,8Z,11Z,14Z)-OH(19S)); PA(18:3(6Z,9Z,12Z)/20:4(5Z,8Z,11Z,14Z)-OH(20)); PA(18:3(6Z,9Z,12Z)/20:4(6E,8Z,11Z,13E)-2OH(5S,15S))